A KEGG organism pathway
Organism: Listeria monocytogenes EGD-e (serotype 1/2a) (Prokaryotes > Bacteria > Bacilli > Listeria)
Genes are placed on KEGG's reference pathway by orthology. The organism may not use every step.

## Reactions
  3-Oxopropanoate => Acetyl-CoA. 3-Oxopropanoate + CoA + NAD+ <=> Acetyl-CoA + CO2 + NADH + H+ (R00705, EC 1.2.1.18, 1.2.1.27). Catalysed by malonate-semialdehyde dehydrogenase (acetylating) / methylmalonate-semialdehyde dehydrogenase: lmo0383.
  3-Oxopropanoate => Acetyl-CoA. 3-Oxopropanoate + CoA + NADP+ <=> Acetyl-CoA + CO2 + NADPH + H+ (R00706, EC 1.2.1.18). Catalysed by malonate-semialdehyde dehydrogenase (acetylating) / methylmalonate-semialdehyde dehydrogenase: lmo0383.
  beta-Alanine => Pantothenate. ATP + (R)-Pantoate + beta-Alanine <=> AMP + Diphosphate + Pantothenate (R02473, EC 6.3.2.1). Catalysed by pantoate--beta-alanine ligase: panC (lmo1901).
  L-Aspartate => beta-Alanine. L-Aspartate <=> beta-Alanine + CO2 (R00489, EC 4.1.1.11, 4.1.1.15). Catalysed by aspartate 1-decarboxylase: panD (lmo1900); glutamate decarboxylase: lmo2363, lmo2434, lmo0447.

This pathway is beta-Alanine metabolism - Listeria monocytogenes EGD-e (serotype 1/2a).
KEGG pathway lmo00410
Class: Metabolism > Metabolism of other amino acids
